Pathway: Vancomycin resistance - Staphylococcus aureus 04-02981 (MRSA)
KEGG pathway suy01502
Organism: Staphylococcus aureus 04-02981 (MRSA) (Prokaryotes > Bacteria > Bacilli > Staphylococcus)
Derived from the reference map by orthology, which does not show that the pathway is active here.
Class: Human Diseases > Drug resistance: antimicrobial

Vancomycin (VCM) is a glycopeptide antibiotic agent that inhibits the synthesis of peptidolgycan in the production of bacterial cell walls. It is active in most Gram-positive bacteria and acts by binding to the D-Ala-D-Ala C-terminus of pentapeptide, thus blocking the addition of subunits to the peptidoglycan backbone. The resistance to VCM was first described among enterococci in the late 1980s in Europe. Subsequently, vancomycin-resistant enteococci (VRE) have been observed in many countries. The genes encoding resistance are carried on plasmids that can tranfer themselves from cell to cell and on tranponsons that can jump from plamids to the chromosome. Up to now, at least six resistance operon types are characterized, namely VanA, VanB, VanC, VanD, VanE and VanG. The VanA and VanB operons are detected on plasmids or in the chromosome, whereas the rest are found in the chromosome. In addition, Streptomyces, which is non-pathogenic, non-glycopeptide-producing actinomycete, also shows high-level resistance to VCM. In Streptomyces, novel genes (vanK and vanJ) are characterized with no counterparts found in the resistance clusters of pathogenic bacteria. The expression of vancomycin resistance pathway is induced by the VanS-VanR two component system, and D-Ala-D-Lac or D-Ala-D-Ser dipsipeptides are formed in place of D-Ala-D-Ala dipeptide. Thus, VCM cannot bind to pentadepsipeptide[D-Lac] or pentadepsipeptide[D-Ser]. The D-Ala-D-Lac variation shows high levels of resistance to VCM, especially in VanA type, wheras the D-Ala-D-Ser variation shows low levels of resistance. The modified pepidoglycan can interact with cross-linking enzymes (PBPs), thus cell wall is successfully formed.

## Genes
- ddlA (SA2981_2024): D-alanine--D-alanine ligase [K01921; EC 6.3.2.4]
- SA2981_1353: Diaminopimelate epimerase [K01775; EC 5.1.1.1]
- alr (SA2981_2011): Alanine racemase [K01775; EC 5.1.1.1]
- murF (SA2981_2023): UDP-N-acetylmuramoylalanyl-D-glutamyl-2,6-diaminopimelate--D-alanyl-D-alanyl ligase [K01929; EC 6.3.2.10]
- mraY (SA2981_1140): Phospho-N-acetylmuramoyl-pentapeptide-transferase [K01000; EC 2.7.8.13]
- murG (SA2981_1372): UDP-N-acetylglucosamine--N-acetylmuramyl-(pentapeptide) pyrophosphoryl-undecaprenol N-acetylglucosamine transferase [K02563; EC 2.4.1.227]
